Path2Models BMID000000142077: Aflatoxin biosynthesis
Organism: Clostridium saccharoperbutylacetonicum N1-4(HMT)
1 reaction and 8 genes.
The model assigns no subsystems; reactions are grouped by the KEGG pathway of their KEGG reaction, so a group may be only a fragment of its pathway. Arrows are two-way because the pipeline did not curate directions.

- H(+) + malonyl-CoA(5-) + ADP + phosphate ⇌ acetyl-CoA(4-) + ATP + bicarbonate in the intracellular. Acetyl-CoA:carbon-dioxide ligase (ADP-forming) (EC 6.4.1.2), encoded by Cspa_c11670 or Cspa_c11690 or Cspa_c11700 or Cspa_c11710 or Cspa_c29300 or Cspa_c29310 or Cspa_c29320 or Cspa_c29330.